One subsystem of Path2Models BMID000000141035, a genome-scale metabolic model of Helicobacter pylori ELS37: 18 reactions and 15 genes.
The model assigns no subsystems; reactions are grouped by the KEGG pathway of their KEGG reaction, so a group may be only a fragment of its pathway. Arrows are two-way because the pipeline did not curate directions.

1. oxalosuccinate carboxy-lyase (2-oxoglutarate-forming), EC 1.1.1.41, 1.1.1.42, 4.1.1.-
   H(+) + oxalatosuccinate(3-) ⇌ CO(2) + 2-oxoglutarate  (intracellular)
   Genes: HPELS_00125

2. 2-oxoglutarate:ferredoxin oxidoreductase (decarboxylating), EC 1.2.7.3
   2 H(+) + CO(2) + 2 reduced ferredoxin + succinyl-CoA(5-) ⇌ CoA + 2 oxidized ferredoxin + 2-oxoglutarate  (intracellular)
   Genes: HPELS_03610 or HPELS_03615 or HPELS_03620 or HPELS_03625

3. Isocitrate:NAD+ oxidoreductase (decarboxylating), EC 1.1.1.286, 1.1.1.41
   NAD(+) + isocitrate(3-) ⇌ NADH(2-) + CO(2) + 2-oxoglutarate  (intracellular)
   Genes: HPELS_00125

4. R00621, EC 1.2.4.2
   2 H(+) + 2-oxoglutarate + Thiamine diphosphate ⇌ CO(2) + 3-Carboxy-1-hydroxypropyl-ThPP  (intracellular)
   Genes: HPELS_03610 or HPELS_03615 or HPELS_03620 or HPELS_03625

5. R03316, EC 1.2.4.2
   [Dihydrolipoyllysine-residue succinyltransferase] S-succinyldihydrolipoyllysine + Thiamine diphosphate ⇌ 3-Carboxy-1-hydroxypropyl-ThPP + Enzyme N6-(lipoyl)lysine  (intracellular)
   Genes: HPELS_03610 or HPELS_03615 or HPELS_03620 or HPELS_03625

6. enzyme N6-(dihydrolipoyl)lysine:NAD+ oxidoreductase, EC 1.8.1.4
   H(+) + NADH(2-) + Enzyme N6-(lipoyl)lysine ⇌ dihydrolipoylprotein + NAD(+)  (intracellular)
   Genes: HPELS_03610 or HPELS_03615 or HPELS_03620 or HPELS_03625 or HPELS_01115 or HPELS_01120 or HPELS_01125 or HPELS_01130

7. succinyl-CoA:enzyme N6-(dihydrolipoyl)lysine S-succinyltransferase, EC 2.3.1.61
   dihydrolipoylprotein + succinyl-CoA(5-) ⇌ CoA + [Dihydrolipoyllysine-residue succinyltransferase] S-succinyldihydrolipoyllysine  (intracellular)
   Genes: HPELS_03610 or HPELS_03615 or HPELS_03620 or HPELS_03625

8. acetyl-CoA:enzyme N6-(dihydrolipoyl)lysine S-acetyltransferase, EC 2.3.1.12
   dihydrolipoylprotein + acetyl-CoA(4-) ⇌ CoA + [Dihydrolipoyllysine-residue acetyltransferase] S-acetyldihydrolipoyllysine  (intracellular)
   Genes: HPELS_01115 or HPELS_01120 or HPELS_01125 or HPELS_01130

9. R03270, EC 1.2.4.1
   H(+) + [Dihydrolipoyllysine-residue acetyltransferase] S-acetyldihydrolipoyllysine + Thiamine diphosphate ⇌ 2-Hydroxyethyl-ThPP + Enzyme N6-(lipoyl)lysine  (intracellular)
   Genes: HPELS_01115 or HPELS_01120 or HPELS_01125 or HPELS_01130

10. pyruvate:thiamin diphosphate acetaldehydetransferase (decarboxylating), EC 1.2.4.1, 2.2.1.6, 4.1.1.1
   H(+) + H(+) + pyruvate + Thiamine diphosphate ⇌ CO(2) + 2-Hydroxyethyl-ThPP  (intracellular)
   Genes: HPELS_01115 or HPELS_01120 or HPELS_01125 or HPELS_01130

11. pyruvate:ferredoxin 2-oxidoreductase (CoA-acetylating), EC 1.2.7.-, 1.2.7.1
   H(+) + CO(2) + reduced ferredoxin + acetyl-CoA(4-) ⇌ CoA + oxidized ferredoxin + pyruvate  (intracellular)
   Genes: HPELS_01115 or HPELS_01120 or HPELS_01125 or HPELS_01130

12. Isocitrate:NADP+ oxidoreductase, EC 1.1.1.42
   H(+) + oxalatosuccinate(3-) + NADPH ⇌ NADP(+) + isocitrate(3-)  (intracellular)
   Genes: HPELS_00125

13. isocitrate hydro-lyase (cis-aconitate-forming), EC 4.2.1.3
   H2O + cis-aconitate(3-) ⇌ isocitrate(3-)  (intracellular)
   Genes: HPELS_02615

14. citrate hydro-lyase (cis-aconitate-forming), EC 4.2.1.3, 4.2.1.4
   H2O + cis-aconitate(3-) ⇌ citrate  (intracellular)
   Genes: HPELS_02615

15. acetyl-CoA:oxaloacetate C-acetyltransferase (thioester-hydrolysing), EC 2.3.3.1, 2.3.3.3, 4.1.3.7
   H2O + acetyl-CoA(4-) + oxaloacetate ⇌ H(+) + CoA + citrate  (intracellular)
   Genes: HPELS_00120

16. acetyl-CoA:oxaloacetate C-acetyltransferase [(pro-S)-carboxymethyl-forming, ADP-phosphorylating], EC 2.3.3.8, 4.1.3.6
   CoA + citrate + ATP ⇌ acetyl-CoA(4-) + oxaloacetate + ADP + phosphate  (intracellular)
   Genes: HPELS_00120

17. Succinate:ubiquinone oxidoreductase, EC 1.3.5.1
   succinate(2-) + Ubiquinone ⇌ Ubiquinol + fumarate(2-)  (intracellular)
   Genes: HPELS_05820 or HPELS_05825 or HPELS_05830

18. (S)-malate hydro-lyase (fumarate-forming), EC 4.2.1.2
   H2O + fumarate(2-) ⇌ (S)-malate  (intracellular)
   Genes: HPELS_06885

Genes: HPELS_01115, HPELS_01120, HPELS_01125, HPELS_01130, HPELS_03610, HPELS_03615, HPELS_03620, HPELS_03625, HPELS_00125, HPELS_06885, HPELS_02615, HPELS_00120, HPELS_05820, HPELS_05825, HPELS_05830

Subsystem: Citrate cycle (TCA cycle)